diel_rice_OSI1136_model (LucianaMartins26/DielModels): Reactions with no subsystem (part 8 of 9)
Organism: an organism or community that the file does not name
2272 reactions.

- NADPH Night + cis-delta7-3-oxo-cerotoyl-ACPs Night ⇌ cis-delta7-3-hydroxycerotoyl-ACPs Night + NADP Night in the defaultCompartment Night. RXN1G-364, no gene assigned.
- cis-cis-D7-25-3-oxo-C44-2-ACPs Night + NADPH Night ⇌ cis-cis-D7-25-3-hydroxyC44-2-ACPs Night + NADP Night in the defaultCompartment Night. RXN1G-384, no gene assigned.
- cis-cis-D5-17-3-oxo-C36-2-ACPs Night + NADPH Night ⇌ cis-cis-D5-17-3-hydroxyC36-2-ACPs Night + NADP Night in the defaultCompartment Night. RXN1G-408, no gene assigned.
- cis-cis-D19-37-3-oxo-C56-2-ACPs Night + NADPH Night ⇌ cis-cis-D19-37-3-hydroxyC56-2-ACPs Night + NADP Night in the defaultCompartment Night. RXN1G-409, no gene assigned.
- NADPH Night + 3-oxo-behenoyl-ACPs Night ⇌ R-3-hydroxybehenoyl-ACPs Night + NADP Night in the defaultCompartment Night. RXN1G-469, no gene assigned.
- cis-cis-D15-27-3-oxo-C46-2-ACPs Night + NADPH Night ⇌ cis-cis-D15-27-3-hydroxyC46-2-ACPs Night + NADP Night in the defaultCompartment Night. RXN1G-481, no gene assigned.
- cis-cis-D9-27-3-oxo-C46-2-ACPs Night + NADPH Night ⇌ cis-cis-D9-27-3-hydroxyC46-2-ACPs Night + NADP Night in the defaultCompartment Night. RXN1G-613, no gene assigned.
- cis-cis-D21-39-3-oxo-C58-2-ACPs Night + NADPH Night ⇌ cis-cis-D21-39-3-hydroxyC58-2-ACPs Night + NADP Night in the defaultCompartment Night. RXN1G-617, no gene assigned.
- cis-cis-D11-23-3-oxo-C42-2-ACPs Night + NADPH Night ⇌ cis-cis-D11-23-3-hydroxyC42-2-ACPs Night + NADP Night in the defaultCompartment Night. RXN1G-637, no gene assigned.
- cis-cis-D17-29-3-oxo-C48-2-ACPs Night + NADPH Night ⇌ cis-cis-D17-29-3-hydroxyC48-2-ACPs Night + NADP Night in the defaultCompartment Night. RXN1G-717, no gene assigned.
- NADPH Night + cis-delta5-3-oxo-lignoceroyl-ACPs Night ⇌ cis-delta5-3-hydroxylignoceroyl-ACPs Night + NADP Night in the defaultCompartment Night. RXN1G-72, no gene assigned.
- cis-cis-D11-29-3-oxo-C48-2-ACPs Night + NADPH Night ⇌ cis-cis-D11-29-3-hydroxyC48-2-ACPs Night + NADP Night in the defaultCompartment Night. RXN1G-853, no gene assigned.
- NADPH Night + cis-delta17-3-oxo-C36-ACPs Night ⇌ cis-delta17-3-hydroxyC36-ACPs Night + NADP Night in the defaultCompartment Night. RXN1G-881, no gene assigned.
- cis-cis-D19-31-3-oxo-C50-2-ACPs Night + NADPH Night ⇌ cis-cis-D19-31-3-hydroxyC50-2-ACPs Night + NADP Night in the defaultCompartment Night. RXN1G-951, no gene assigned.
- NADPH Night + LANOSTEROL Night + PROTON Night ⇌ CPD-8606 Night + NADP Night in the defaultCompartment Night. RXN66-10, no gene assigned.
- NADPH Night + CPD-8606 Night + OXYGEN-MOLECULE Night ⇌ CPD-8607 Night + NADP Night in the defaultCompartment Night. RXN66-11, no gene assigned.
- NADPH Night + CPD-8607 Night + OXYGEN-MOLECULE Night ⇌ CPD-8608 Night + NADP Night in the defaultCompartment Night. RXN66-12, no gene assigned.
- CPD-8613 Night + NADP Night ⇌ CPD-8614 Night + NADPH Night + CARBON-DIOXIDE Night in the defaultCompartment Night. RXN66-18, no gene assigned.
- CPD-8619 Night + NADP Night ⇌ CPD-8620 Night + NADPH Night + CARBON-DIOXIDE Night in the defaultCompartment Night. RXN66-23, no gene assigned.
- NADPH Night + 5-ALPHA-CHOLESTA-724-DIEN-3-BETA-OL Night + OXYGEN-MOLECULE Night ⇌ CPD-8646 Night + 2 WATER Night + NADP Night in the defaultCompartment Night. RXN66-26, no gene assigned.
- DESMOSTEROL-CPD Night + NADPH Night + PROTON Night ⇌ CHOLESTEROL Night + NADP Night in the defaultCompartment Night. RXN66-28, no gene assigned.
- NADPH Night + PROTON Night + SQUALENE Night + OXYGEN-MOLECULE Night ⇌ EPOXYSQUALENE Night + WATER Night + NADP Night in the defaultCompartment Night. RXN66-282, no gene assigned.
- NADPH Night + OXYGEN-MOLECULE Night + LANOSTEROL Night ⇌ CPD-4568 Night + NADP Night in the defaultCompartment Night. RXN66-303, no gene assigned.
- NADPH Night + OXYGEN-MOLECULE Night + CPD-4568 Night ⇌ CPD-4573 Night + NADP Night in the defaultCompartment Night. RXN66-304, no gene assigned.
- CPD-4577 Night + NADP Night ⇌ CPD-4578 Night + NADPH Night + CARBON-DIOXIDE Night in the defaultCompartment Night. RXN66-313, no gene assigned.
- CPD-4702 Night + NADP Night ⇌ CPD-4581 Night + NADPH Night + CARBON-DIOXIDE Night in the defaultCompartment Night. RXN66-318, no gene assigned.
- NADPH Night + PROTON Night + 5-ALPHA-CHOLESTA-724-DIEN-3-BETA-OL Night ⇌ CPD-4186 Night + NADP Night in the defaultCompartment Night. RXN66-321, no gene assigned.
- NICOTINE Night + NADPH Night + OXYGEN-MOLECULE Night ⇌ CPD-2743 Night + WATER Night + NADP Night in the defaultCompartment Night. RXN66-81, no gene assigned.
- HS Night + 3 WATER Night + 3 NADP Night ⇌ 3 NADPH Night + 5 PROTON Night + SO3 Night in the defaultCompartment Night. SULFITE-REDUCT-RXN, no gene assigned.
- NADPH Night + OXYGEN-MOLECULE Night + CPD-674 Night ⇌ NADP Night + COUMARATE Night in the defaultCompartment Night. TRANS-CINNAMATE-4-MONOOXYGENASE-RXN, no gene assigned.
- PROTOPORPHYRIN_IX Night + FE+2 Night ⇌ PROTOHEME Night + 2 PROTON Night in the defaultCompartment Night. PROTOHEMEFERROCHELAT-RXN, no gene assigned.
- PYRIDOXAMINE Night + ATP Night ⇌ PYRIDOXAMINE-5P Night + ADP Night + PROTON Night in the defaultCompartment Night. PYRAMKIN-RXN, no gene assigned.
- PYRIDOXAL Night + ATP Night ⇌ PYRIDOXAL_PHOSPHATE Night + ADP Night + PROTON Night in the defaultCompartment Night. PYRIDOXKIN-RXN, no gene assigned.
- 2 DIMETHYL-D-RIBITYL-LUMAZINE Night + PROTON Night ⇌ RIBOFLAVIN Night + AMINO-RIBOSYLAMINO-1H-3H-PYR-DIONE Night in the defaultCompartment Night. RIBOFLAVIN-SYN-RXN, no gene assigned.
- ATP Night + RIBOFLAVIN Night ⇌ FMN Night + ADP Night + PROTON Night in the defaultCompartment Night. RIBOFLAVINKIN-RXN, no gene assigned.
- CPD-11444 Night ⇌ COPROPORPHYRINOGEN_I Night + 4 CARBON-DIOXIDE Night + 4 PROTON Night in the defaultCompartment Night. RXN-10642, no gene assigned.
- CPD-193 Night + ATP Night ⇌ ADP Night + PROTON Night + INOSITOL-1-4-5-TRISPHOSPHATE Night in the defaultCompartment Night. RXN-10948, no gene assigned.
- Demethylmenaquinones Night + S-ADENOSYLMETHIONINE Night ⇌ Menaquinones Night + ADENOSYL-HOMO-CYS Night + PROTON Night in the defaultCompartment Night. RXN-11046, no gene assigned.
- DI-H-OROTATE Night + Menaquinones Night ⇌ Menaquinols Night + OROTATE Night in the defaultCompartment Night. RXN0-6554, no gene assigned.
- OXYGEN-MOLECULE Night + DI-H-OROTATE Night ⇌ OROTATE Night + HYDROGEN-PEROXIDE Night in the defaultCompartment Night. DIHYDROOROTOX-RXN, no gene assigned.
- Ubiquinones Night + DI-H-OROTATE Night ⇌ OROTATE Night + Ubiquinols Night in the defaultCompartment Night. RXN0-6491, no gene assigned.
- HYDROGEN-PEROXIDE Night + ASCORBATE Night ⇌ L-DEHYDRO-ASCORBATE Night in the defaultCompartment Night. L-ASCORBATE-PEROXIDASE-RXN, no gene assigned.
- CPD1F-133 Night + PROTON Night + ASCORBATE Night ⇌ L-DEHYDRO-ASCORBATE Night + CPD1F-131 Night + WATER Night in the defaultCompartment Night. RXN-7984, no gene assigned.
- 3-KETOLACTOSE Night + WATER Night ⇌ CPD-1242 Night + GLC Night in the defaultCompartment Night. KETOLACTOSE-RXN, no gene assigned.
- LINAMARIN Night + WATER Night ⇌ 2-HYDROXY-2-METHYLPROPANENITRILE Night + GLC Night in the defaultCompartment Night. RXN-5341, no gene assigned.
- CPD-6562 Night ⇌ CPD-6366 Night + GLC Night in the defaultCompartment Night. RXN-7082, no gene assigned.
- CPD-7417 Night + WATER Night ⇌ CPD-7418 Night + GLC Night in the defaultCompartment Night. RXN-8036, no gene assigned.
- CPD-10277 Night + WATER Night ⇌ CPD-12699 Night + GLC Night in the defaultCompartment Night. RXN-9674, no gene assigned.
- TREHALOSE Night + WATER Night ⇌ 2 GLC Night in the defaultCompartment Night. TREHALA-RXN, no gene assigned.
- D-LACTOYL-COA Night ⇌ WATER Night + ACRYLYL-COA Night in the defaultCompartment Night. LACTOYL-COA-DEHYDRATASE-RXN, no gene assigned.
- L-methionyl-tRNAfmet Night + WATER Night + 10-FORMYL-THF Night ⇌ N-formyl-L-methionyl-tRNAfmet Night + THF Night in the defaultCompartment Night. METHIONYL-TRNA-FORMYLTRANSFERASE-RXN, no gene assigned.
- METHACRYLYL-COA Night + WATER Night ⇌ CPD-12173 Night in the defaultCompartment Night. METHYLACYLYLCOA-HYDROXY-RXN, no gene assigned.
- Phenolic-Donors Night + HYDROGEN-PEROXIDE Night ⇌ 2 Phenoxyl-rad-of-phenolic-donors Night + 2 WATER Night in the defaultCompartment Night. PEROXID-RXN, no gene assigned.
- PHOSPHATIDYLCHOLINE Night + WATER Night ⇌ CHOLINE Night + L-PHOSPHATIDATE Night in the defaultCompartment Night. PHOSCHOL-RXN, no gene assigned.
- NAD Night + CHOLINE Night ⇌ BETAINE_ALDEHYDE Night + NADH Night + PROTON Night in the defaultCompartment Night. RXN-6021, no gene assigned.
- NAD Night + CPD-12199 Night ⇌ CPD-12200 Night + NADH Night + PROTON Night in the defaultCompartment Night. RXN-11245, no gene assigned.
- 2-TRANS6-TRANS-FARNESAL Night + NAD Night + WATER Night ⇌ CPD-12585 Night + NADH Night + 2 PROTON Night in the defaultCompartment Night. RXN-11619, no gene assigned.
- S-3-HYDROXYBUTANOYL-COA Night + NAD Night ⇌ ACETOACETYL-COA Night + NADH Night + PROTON Night in the defaultCompartment Night. RXN-11662, no gene assigned.
- S-HYDROXYMETHYLGLUTATHIONE Night + NAD Night ⇌ CPD-548 Night + NADH Night in the defaultCompartment Night. RXN-2962-(NAD), no gene assigned.
- CPD-2961 Night + NAD Night ⇌ RIBULOSE-5P Night + NADH Night + CARBON-DIOXIDE Night in the defaultCompartment Night. RXN-3341, no gene assigned.
- NAD Night + CPD-30 Night + WATER Night ⇌ CPD-35 Night + NADH Night + 2 PROTON Night in the defaultCompartment Night. RXN-37, no gene assigned.
- Fatty-Aldehydes Night + NAD Night + WATER Night ⇌ NADH Night + Fatty-Acids Night + PROTON Night in the defaultCompartment Night. RXN-4142, no gene assigned.
- 3-INDOLYLGLYCOLALDEHYDE Night + NADH Night + PROTON Night ⇌ INDOLE-3-GLYCOL Night + NAD Night in the defaultCompartment Night. RXN-5424, no gene assigned.
- 3-INDOLEGLYOXAL Night + NADH Night + PROTON Night ⇌ INDOLE-3-KETOL Night + NAD Night in the defaultCompartment Night. RXN-5444, no gene assigned.
- NADH Night + PROTON Night + CPD-7000 Night ⇌ ISOBUTANOL Night + NAD Night in the defaultCompartment Night. RXN-7657, no gene assigned.
- NADH Night + PROTON Night + CPD-7031 Night ⇌ CPD-7032 Night + NAD Night in the defaultCompartment Night. RXN-7693, no gene assigned.
- METHYLBUT-CPD Night + NADH Night + PROTON Night ⇌ CPD-7033 Night + NAD Night in the defaultCompartment Night. RXN-7694, no gene assigned.
- PHENYLACETALDEHYDE Night + NADH Night + PROTON Night ⇌ CPD-7035 Night + NAD Night in the defaultCompartment Night. RXN-7700, no gene assigned.
- CPD-7036 Night + NADH Night + PROTON Night ⇌ CPD-7037 Night + NAD Night in the defaultCompartment Night. RXN-7706, no gene assigned.
- Oxo-glutarate-dehydrogenase-DH-lipoyl Night + NAD Night ⇌ NADH Night + PROTON Night + Oxo-glutarate-dehydrogenase-lipoyl Night in the defaultCompartment Night. RXN-7716, no gene assigned.
- BCAA-dehydrogenase-DH-lipoyl Night + NAD Night ⇌ NADH Night + PROTON Night + BCAA-dehydrogenase-lipoyl Night in the defaultCompartment Night. RXN-7719, no gene assigned.
- DIHYDROLIPOYL-GCVH Night + NAD Night ⇌ NADH Night + PROTON Night + PROTEIN-LIPOYLLYSINE Night in the defaultCompartment Night. RXN-8629, no gene assigned.
- CPD-10472 Night + NAD Night + WATER Night ⇌ SS-DIMETHYL-BETA-PROPIOTHETIN Night + NADH Night + 2 PROTON Night in the defaultCompartment Night. RXN-9758, no gene assigned.
- 3-HYDROXYADIPYL-COA Night + NAD Night ⇌ 3-KETO-ADIPYL-COA Night + NADH Night + PROTON Night in the defaultCompartment Night. RXN0-2044, no gene assigned.
- XANTHINE Night + NAD Night + WATER Night ⇌ URATE Night + NADH Night + PROTON Night in the defaultCompartment Night. RXN0-901, no gene assigned.
- HYDRPHENYLAC-CPD Night + NADH Night + PROTON Night ⇌ CPD3O-4151 Night + NAD Night in the defaultCompartment Night. RXN3O-4113, no gene assigned.
- 34-DIHYDROXYPHENYLACETALDEHYDE Night + NAD Night + WATER Night ⇌ CPD-782 Night + NADH Night + 2 PROTON Night in the defaultCompartment Night. RXN6666-5, no gene assigned.
- UDP-GLUCOSE Night + 2 NAD Night ⇌ UDP-GLUCURONATE Night + 2 NADH Night in the defaultCompartment Night. UGD-RXN, no gene assigned.
- UDP-GLUCURONATE Night ⇌ UDP-D-GALACTURONATE Night in the defaultCompartment Night. UDP-GLUCURONATE-4-EPIMERASE-RXN, no gene assigned.
- DIHYDRO-THYMINE Night + WATER Night ⇌ 3-UREIDO-ISOBUTYRATE Night + PROTON Night in the defaultCompartment Night. RXN-11211, no gene assigned.
- HYDANTOIN Night + WATER Night ⇌ N-CARBAMOYLGLYCINE Night + PROTON Night in the defaultCompartment Night. RXN-11217, no gene assigned.
- CPD-12303 Night + UDP-N-ACETYL-D-GLUCOSAMINE Night ⇌ CPD-12304 Night + UDP Night + PROTON Night in the defaultCompartment Night. RXN-11346, no gene assigned.
- 2-3-CARBOXY-3-AMINOPROPYL-L-HISTIDINE Night + S-ADENOSYLMETHIONINE Night ⇌ 2-3-CARBOXY-3-METHYLAMMONIOPROPYL-L- Night + ADENOSYL-HOMO-CYS Night + PROTON Night in the defaultCompartment Night. RXN-11370, no gene assigned.
- 34-Dihydroxy-5-Polyprenylbenzoates Night + S-ADENOSYLMETHIONINE Night ⇌ 3-Methoxy-4-Hydroxy-5-Polyprenylbenzoate Night + ADENOSYL-HOMO-CYS Night + PROTON Night in the defaultCompartment Night. RXN-11757, no gene assigned.
- Demethylated-Ubiquinols Night + S-ADENOSYLMETHIONINE Night ⇌ Ubiquinols Night + ADENOSYL-HOMO-CYS Night + PROTON Night in the defaultCompartment Night. RXN-11758, no gene assigned.
- CPD-12117 Night + S-ADENOSYLMETHIONINE Night ⇌ CPD-12125 Night + ADENOSYL-HOMO-CYS Night + PROTON Night in the defaultCompartment Night. RXN-11847, no gene assigned.
- CPD-12575 Night + SO3 Night + PROTON Night ⇌ UDP-SULFOQUINOVOSE Night + WATER Night in the defaultCompartment Night. RXN-1223, no gene assigned.
- CPD-1063 Night ⇌ WATER Night + CPD-8999 Night in the defaultCompartment Night. R145-RXN, no gene assigned.
- CPD-3462 Night + WATER Night + OXYGEN-MOLECULE Night ⇌ CPD-30 Night + CPD-313 Night + HYDROGEN-PEROXIDE Night in the defaultCompartment Night. RXN-10463, no gene assigned.
- EIF5A-LYSINE Night + SPERMIDINE Night ⇌ CPD-9973 Night + CPD-313 Night in the defaultCompartment Night. 2.5.1.46-RXN, no gene assigned.
- N1-ACETYLSPERMINE Night + WATER Night + OXYGEN-MOLECULE Night ⇌ CPD-11271 Night + CPD-313 Night + HYDROGEN-PEROXIDE Night in the defaultCompartment Night. RXN-10465, no gene assigned.
- WATER Night + SPERMIDINE Night + OXYGEN-MOLECULE Night ⇌ 4-AMINO-BUTYRALDEHYDE Night + CPD-313 Night + HYDROGEN-PEROXIDE Night in the defaultCompartment Night. RXN-10747, no gene assigned.
- SPERMINE Night + WATER Night + OXYGEN-MOLECULE Night ⇌ CPD-6121 Night + CPD-313 Night + HYDROGEN-PEROXIDE Night in the defaultCompartment Night. RXN-6421, no gene assigned.
- PYRIDOXINE-5P Night + OXYGEN-MOLECULE Night ⇌ PYRIDOXAL_PHOSPHATE Night + HYDROGEN-PEROXIDE Night in the defaultCompartment Night. PNPOXI-RXN, no gene assigned.
- CPD-11517 Night + OXYGEN-MOLECULE Night ⇌ CPD-11518 Night + HYDROGEN-PEROXIDE Night in the defaultCompartment Night. RXN-10696, no gene assigned.
- WATER Night + CPD-11518 Night ⇌ CPD-11519 Night in the defaultCompartment Night. RXN-10697, no gene assigned.
- CPD-11521 Night + OXYGEN-MOLECULE Night ⇌ HYDROGEN-PEROXIDE Night + CPD-11522 Night in the defaultCompartment Night. RXN-10706, no gene assigned.
- CPD-11522 Night + WATER Night ⇌ CPD-11523 Night in the defaultCompartment Night. RXN-10704, no gene assigned.
- OXYGEN-MOLECULE Night + CPD-11525 Night ⇌ HYDROGEN-PEROXIDE Night + CPD-11526 Night in the defaultCompartment Night. RXN-10707, no gene assigned.
- CPD-11526 Night + WATER Night ⇌ CPD-11527 Night in the defaultCompartment Night. RXN-10705, no gene assigned.
- Saturated-Fatty-Acyl-CoA Night + OXYGEN-MOLECULE Night ⇌ TRANS-D2-ENOYL-COA Night + HYDROGEN-PEROXIDE Night in the defaultCompartment Night. RXN-11026, no gene assigned.
- D-3-HYDROXYACYL-COA Night ⇌ WATER Night + TRANS-D2-ENOYL-COA Night in the defaultCompartment Night. RXN-7699, no gene assigned.
- Myo-inositol-monophosphates Night + WATER Night ⇌ Pi Night + MYO-INOSITOL Night in the defaultCompartment Night. RXN-10949, no gene assigned.
- D-MYO-INOSITOL-4-PHOSPHATE Night + WATER Night ⇌ Pi Night + MYO-INOSITOL Night in the defaultCompartment Night. RXN-10952, no gene assigned.
- CPD-6701 Night + WATER Night ⇌ Pi Night + MYO-INOSITOL Night in the defaultCompartment Night. RXN-10953, no gene assigned.
- CPD-6702 Night + WATER Night ⇌ Pi Night + MYO-INOSITOL Night in the defaultCompartment Night. RXN-10954, no gene assigned.
- Long-linear-glucans Night + Pi Night ⇌ GLC-1-P Night in the defaultCompartment Night. RXN-1826, no gene assigned.
- GLC-1-P Night ⇌ GLC-6-P Night in the defaultCompartment Night. PHOSPHOGLUCMUT-RXN, no gene assigned.
- ALPHA-GLC-6-P Night ⇌ GLC-6-P Night in the defaultCompartment Night. GLUCOSE-6-PHOSPHATE-1-EPIMERASE-RXN, no gene assigned.
- GLC-6-P Night ⇌ FRUCTOSE-6P Night in the defaultCompartment Night. PGLUCISOM-RXN, no gene assigned.
- MANNOSE-6P Night ⇌ FRUCTOSE-6P Night in the defaultCompartment Night. MANNPISOM-RXN, no gene assigned.
- ALPHA-GLC-6-P Night ⇌ FRUCTOSE-6P Night in the defaultCompartment Night. RXN-6182, no gene assigned.
- UDP-GLUCOSE Night + FRUCTOSE-6P Night ⇌ UDP Night + SUCROSE-6P Night + PROTON Night in the defaultCompartment Night. SUCROSE-PHOSPHATE-SYNTHASE-RXN, no gene assigned.
- CYCLOARTENOL Night + S-ADENOSYLMETHIONINE Night ⇌ CPD-696 Night + ADENOSYL-HOMO-CYS Night + PROTON Night in the defaultCompartment Night. RXN-4021, no gene assigned.
- UDP-GLUCOSE Night + CPD-4441 Night ⇌ CPD-4620 Night + UDP Night + PROTON Night in the defaultCompartment Night. RXN-4735, no gene assigned.
- S-ADENOSYLMETHIONINE Night + CPD-406 Night ⇌ CPD-5441 Night + ADENOSYL-HOMO-CYS Night + PROTON Night in the defaultCompartment Night. RXN-5642, no gene assigned.
- CPD-5441 Night + S-ADENOSYLMETHIONINE Night ⇌ ADENOSYL-HOMO-CYS Night + PROTON Night + PHOSPHORYL-CHOLINE Night in the defaultCompartment Night. RXN-5643, no gene assigned.
- WATER Night + 3-HYDROXY-PROPIONYL-COA Night ⇌ CO-A Night + 3-HYDROXY-PROPIONATE Night + PROTON Night in the defaultCompartment Night. RXN-6384, no gene assigned.
- ATP Night + INOSITOL-1456-TETRAKISPHOSPHATE Night ⇌ ADP Night + PROTON Night + CPD-1107 Night in the defaultCompartment Night. RXN-7162, no gene assigned.
- ATP Night + CPD-506 Night ⇌ ADP Night + PROTON Night + CPD-1107 Night in the defaultCompartment Night. RXN-7184, no gene assigned.
- 2-KETO-ISOVALERATE Night + PROTON Night ⇌ CPD-7000 Night + CARBON-DIOXIDE Night in the defaultCompartment Night. RXN-7643, no gene assigned.
- PHENYL-PYRUVATE Night + OXYGEN-MOLECULE Night ⇌ CPD-11495 Night + CARBON-DIOXIDE Night in the defaultCompartment Night. RXN-10815, no gene assigned.
- CPD-12454 Night + MALONYL-ACP Night ⇌ 3-Ketoglutaryl-ACP-methyl-ester Night + CO-A Night + CARBON-DIOXIDE Night in the defaultCompartment Night. RXN-11474, no gene assigned.
- 2K-4CH3-PENTANOATE Night + PROTON Night ⇌ CPD-7031 Night + CARBON-DIOXIDE Night in the defaultCompartment Night. RXN-7692, no gene assigned.
- CPD-7100 Night ⇌ 2K-4CH3-PENTANOATE Night + CARBON-DIOXIDE Night in the defaultCompartment Night. RXN-7800, no gene assigned.
- Palmitoyl-ACPs Night + MALONYL-COA Night ⇌ 3-oxo-stearoyl-ACPs Night + CO-A Night + CARBON-DIOXIDE Night in the defaultCompartment Night. RXN-9632, no gene assigned.
- cis-delta17-C36-ACPs Night + MALONYL-ACP Night ⇌ cis-delta19-3-oxo-C38-ACPs Night + Holo-ACP-Synthases Night + CARBON-DIOXIDE Night in the defaultCompartment Night. RXN1G-1003, no gene assigned.
- cis-delta19-C38-ACPs Night + MALONYL-ACP Night ⇌ cis-delta21-3-oxo-C40-ACPs Night + Holo-ACP-Synthases Night + CARBON-DIOXIDE Night in the defaultCompartment Night. RXN1G-132, no gene assigned.
- cis-delta9-montanoyl-ACPs Night + MALONYL-ACP Night ⇌ cis-delta11-3-oxo-melissoyl-ACPs Night + Holo-ACP-Synthases Night + CARBON-DIOXIDE Night in the defaultCompartment Night. RXN1G-138, no gene assigned.
- cis-delta7-cerotoyl-ACPs Night + MALONYL-ACP Night ⇌ cis-delta9-3-oxo-montanoyl-ACPs Night + Holo-ACP-Synthases Night + CARBON-DIOXIDE Night in the defaultCompartment Night. RXN1G-218, no gene assigned.
- cis-delta11-melissoyl-ACPs Night + MALONYL-ACP Night ⇌ cis-delta13-3-oxo-lacceroyl-ACPs Night + Holo-ACP-Synthases Night + CARBON-DIOXIDE Night in the defaultCompartment Night. RXN1G-236, no gene assigned.
- cis-delta3-behenoyl-ACPs Night + MALONYL-ACP Night ⇌ cis-delta5-3-oxo-lignoceroyl-ACPs Night + Holo-ACP-Synthases Night + CARBON-DIOXIDE Night in the defaultCompartment Night. RXN1G-26, no gene assigned.
- cis-delta5-lignoceroyl-ACPs Night + MALONYL-ACP Night ⇌ cis-delta7-3-oxo-cerotoyl-ACPs Night + Holo-ACP-Synthases Night + CARBON-DIOXIDE Night in the defaultCompartment Night. RXN1G-306, no gene assigned.
- cis-delta13-lacceroyl-ACPs Night + MALONYL-ACP Night ⇌ cis-delta15-3-oxo-gheddoyl-ACPs Night + Holo-ACP-Synthases Night + CARBON-DIOXIDE Night in the defaultCompartment Night. RXN1G-324, no gene assigned.
- CPD1G-567 Night + MALONYL-ACP Night ⇌ CO-A Night + 3-oxo-behenoyl-ACPs Night + CARBON-DIOXIDE Night in the defaultCompartment Night. RXN1G-460, no gene assigned.
- cis-delta15-gheddoyl-ACPs Night + MALONYL-ACP Night ⇌ cis-delta17-3-oxo-C36-ACPs Night + Holo-ACP-Synthases Night + CARBON-DIOXIDE Night in the defaultCompartment Night. RXN1G-840, no gene assigned.
- PROTON Night + S-ADENOSYLMETHIONINE Night ⇌ S-ADENOSYLMETHIONINAMINE Night + CARBON-DIOXIDE Night in the defaultCompartment Night. SAMDECARB-RXN, no gene assigned.
- SPERMIDINE Night + S-ADENOSYLMETHIONINAMINE Night ⇌ SPERMINE Night + 5-METHYLTHIOADENOSINE Night in the defaultCompartment Night. SPERMINE-SYNTHASE-RXN, no gene assigned.
- PALMITYL-COA Night + SER Night + PROTON Night ⇌ DEHYDROSPHINGANINE Night + CARBON-DIOXIDE Night + CO-A Night in the defaultCompartment Night. SERINE-C-PALMITOYLTRANSFERASE-RXN, no gene assigned.
- CARBON-DIOXIDE Night ⇌ CO2_str Night in the defaultCompartment Night. chl CO2 tx, no gene assigned.
- PYR_str Night + GAP_str Night ⇌ DEOXYXYLULOSE-5P_str Night + CO2_str Night in the defaultCompartment Night. chl_DXSRXN, no gene assigned.
- NADPH_str Night + PYR_str Night + CO2_str Night ⇌ NADP_str Night + MAL_str Night in the defaultCompartment Night. chl_PyrNADPH, no gene assigned.
- MAL_str Night + 2-KETOGLUTARATE Night ⇌ 2-KETOGLUTARATE_str Night + MAL Night in the defaultCompartment Night. chl Mal2OG tx, no gene assigned.
- GLT Night + MAL_str Night ⇌ GLT_str Night + MAL Night in the defaultCompartment Night. chl MalGLT tx, no gene assigned.
- 2-KETOGLUTARATE_str Night + GLN_str Night + NADPH_str Night ⇌ 2 GLT_str Night + NADP_str Night in the defaultCompartment Night. chl_GLUTAMATESYN, no gene assigned.
- 2-KETOGLUTARATE_str Night + GLN_str Night + 2 Reduced-ferredoxins_str Night ⇌ 2 Oxidized-ferredoxins_str Night + 2 GLT_str Night in the defaultCompartment Night. chl GLUTAMATESYN FERREDOXIN, no gene assigned.
- GLN_str Night + GLT Night ⇌ GLT_str Night + GLN Night in the defaultCompartment Night. chl Gln Glt tx, no gene assigned.
- 2 Oxidized-ferredoxins_str Night + NADPH_str Night + x_Proton_str Night ⇌ 2 Reduced-ferredoxins_str Night + NADP_str Night in the defaultCompartment Night. chl_FERREDOXINNADPHRXN, no gene assigned.
- NADP_str Night + 2-C-METHYL-D-ERYTHRITOL-4-PHOSPHATE_str Night ⇌ DEOXYXYLULOSE-5P_str Night + NADPH_str Night in the defaultCompartment Night. chl_DXPREDISOMRXN, no gene assigned.
- BPGA_str Night + x_Proton_str Night + NADPH_str Night ⇌ GAP_str Night + NADP_str Night + Pi_str Night in the defaultCompartment Night. chl_G3Pdh, no gene assigned.
- DHAP_str Night + GAP_str Night ⇌ FBP_str Night in the defaultCompartment Night. chl_Ald1, no gene assigned.
- FBP_str Night ⇌ F6P_str Night + Pi_str Night in the defaultCompartment Night. chl_FBPase, no gene assigned.
- F6P_str Night ⇌ G6P_str Night in the defaultCompartment Night. chl_PGI, no gene assigned.
- GLC-6-P Night + Pi_str Night ⇌ G6P_str Night + Pi Night in the defaultCompartment Night. chl G6P tx, no gene assigned.
- G6P_str Night ⇌ G1P_str Night in the defaultCompartment Night. chl_PGM, no gene assigned.
- Starch_str Night + Pi_str Night ⇌ G1P_str Night in the defaultCompartment Night. chl_StPase, no gene assigned.
- WATER Night + IMP Night ⇌ Pi Night + INOSINE Night in the defaultCompartment Night. RXN-7607, no gene assigned.
- WATER Night + GMP Night ⇌ GUANOSINE Night + Pi Night in the defaultCompartment Night. RXN-7609, no gene assigned.
- WATER Night + CPD-506 Night ⇌ INOSITOL-1-3-4-TRIPHOSPHATE Night + Pi Night in the defaultCompartment Night. RXN-8730, no gene assigned.
- CARBAMOYL-P Night + L-CANALINE Night ⇌ Pi Night + O-UREIDOHOMOSERINE Night in the defaultCompartment Night. RXN-9, no gene assigned.
- CPD0-1027 Night + Pi Night ⇌ GLC-1-P Night in the defaultCompartment Night. RXN-9025, no gene assigned.
- 3-P-SERINE Night ⇌ Pi Night + SER Night in the defaultCompartment Night. RXN0-5114, no gene assigned.
- D-MYO-INOSITOL-1-MONOPHOSPHATE Night + WATER Night ⇌ Pi Night + MYO-INOSITOL Night in the defaultCompartment Night. RXN0-5408, no gene assigned.
- THIAMINE-P Night + WATER Night ⇌ THIAMINE Night + Pi Night in the defaultCompartment Night. RXNQT-4191, no gene assigned.
- WATER Night + MET Night + ATP Night ⇌ PPI Night + S-ADENOSYLMETHIONINE Night + Pi Night in the defaultCompartment Night. S-ADENMETSYN-RXN, no gene assigned.
- CPD-464 Night ⇌ CPD-12321 Night + PPI Night in the defaultCompartment Night. RXNARA-8002, no gene assigned.
- THZ-P Night + AMINO-HYDROXYMETHYL-METHYLPYRIMIDINE-PP Night + PROTON Night ⇌ PPI Night + THIAMINE-P Night in the defaultCompartment Night. THI-P-SYN-RXN, no gene assigned.
- Protein-L-lysine Night + ATP Night + Ubiquitins Night ⇌ PROTEIN-N-UBIQUITYL-LYSINE Night + PPI Night + AMP Night in the defaultCompartment Night. UBIQUITIN--PROTEIN-LIGASE-RXN, no gene assigned.
- PPI Night + UMP Night ⇌ URACIL Night + PRPP Night in the defaultCompartment Night. URACIL-PRIBOSYLTRANS-RXN, no gene assigned.
- DNA-with-Uracils Night ⇌ AP-Site-Created Night + URACIL Night in the defaultCompartment Night. RXN0-2584, no gene assigned.
- WATER Night + URIDINE Night ⇌ RIBOSE Night + URACIL Night in the defaultCompartment Night. URIDINE-NUCLEOSIDASE-RXN, no gene assigned.
- Damaged-DNA Night ⇌ AP-Site-Created Night in the defaultCompartment Night. RXN0-2602, no gene assigned.
- L-ASPARTATE Night + PHOSPHORIBOSYL-CARBOXY-AMINOIMIDAZOLE Night + ATP Night ⇌ ADP Night + PROTON Night + P-RIBOSYL-4-SUCCCARB-AMINOIMIDAZOLE Night + Pi Night in the defaultCompartment Night. SAICARSYN-RXN, no gene assigned.
- CPD-6993 Night ⇌ CPD-6991 Night + PROTON Night in the defaultCompartment Night. RXN-7647, no gene assigned.
- CPD1F-131 Night + PROTON Night + ASCORBATE Night ⇌ L-DEHYDRO-ASCORBATE Night + WATER Night + CPD1F-130 Night in the defaultCompartment Night. RXN-7985, no gene assigned.
- WATER Night + COUMAROYL-COA Night ⇌ CPD-12199 Night in the defaultCompartment Night. RXN-11244, no gene assigned.
- Ceramides Night + WATER Night ⇌ Sphingoids Night + Fatty-Acids Night in the defaultCompartment Night. RXN-11375, no gene assigned.
- N-ACETYL-D-GALACTOSALAMINYL-R Night + WATER Night ⇌ CPD-12557 Night + Glycans Night in the defaultCompartment Night. RXN-11622, no gene assigned.
- Long-Chain-3-Hydroxyacyl-CoAs Night ⇌ Long-Chain-Trans-23-Dehydroacyl-CoA Night + WATER Night in the defaultCompartment Night. RXN-11750, no gene assigned.
- Starch Night + WATER Night ⇌ Large-branched-glucans Night in the defaultCompartment Night. RXN-1823, no gene assigned.
- WATER Night + 2 1-4-alpha-D-Glucan Night ⇌ ALPHA-MALTOSE Night in the defaultCompartment Night. RXN-1827, no gene assigned.
- WATER Night + ALPHA-MALTOSE Night ⇌ 2 ALPHA-GLUCOSE Night in the defaultCompartment Night. RXN-2141, no gene assigned.
- CPD-5727 Night + WATER Night ⇌ FORMYL-THF-GLU-N Night in the defaultCompartment Night. RXN-6282, no gene assigned.
- Cis-2-enoyl-CoAs Night + WATER Night ⇌ D-3-HYDROXYACYL-COA Night in the defaultCompartment Night. RXN-7838, no gene assigned.
- D-3-HYDROXYACYL-COA Night ⇌ L-3-HYDROXYACYL-COA Night in the defaultCompartment Night. OHBUTYRYL-COA-EPIM-RXN, no gene assigned.
- Stearoyl-ACPs Night + Reduced-ferredoxins Night + OXYGEN-MOLECULE Night ⇌ Oleoyl-ACPs Night + Oxidized-ferredoxins Night + 2 WATER Night in the defaultCompartment Night. RXN-7903, no gene assigned.
- CPD-5881 Night ⇌ BIOPTERIN Night + WATER Night in the defaultCompartment Night. RXN-7908, no gene assigned.
- 2-hydroxyacyl-glutathiones Night + WATER Night ⇌ 2-Hydroxy-carboxylates Night + GLUTATHIONE Night in the defaultCompartment Night. RXN-7919, no gene assigned.
- CPD-9699 Night + GLUTATHIONE Night ⇌ CPD-9700 Night + CYS-GLY Night in the defaultCompartment Night. RXN-9157, no gene assigned.
- GERANIAL Night + WATER Night + OXYGEN-MOLECULE Night ⇌ CPD-7618 Night + PROTON Night + HYDROGEN-PEROXIDE Night in the defaultCompartment Night. RXN-8093, no gene assigned.
- CPD-7620 Night + WATER Night + OXYGEN-MOLECULE Night ⇌ CPD-7619 Night + PROTON Night + HYDROGEN-PEROXIDE Night in the defaultCompartment Night. RXN-8094, no gene assigned.
- C4 Night + UDP-N-ACETYL-D-GLUCOSAMINE Night ⇌ CPD-7695 Night + UDP Night + PROTON Night in the defaultCompartment Night. RXN-8976, no gene assigned.
- CPD-9731 Night + S-ADENOSYLMETHIONINE Night ⇌ CPD-9718 Night + ADENOSYL-HOMO-CYS Night + PROTON Night in the defaultCompartment Night. RXN-9191, no gene assigned.
- CPD-12118 Night + S-ADENOSYLMETHIONINE Night ⇌ CPD-12126 Night + ADENOSYL-HOMO-CYS Night + PROTON Night in the defaultCompartment Night. RXN-9205, no gene assigned.
- CPD-12116 Night + S-ADENOSYLMETHIONINE Night ⇌ CPD-12124 Night + ADENOSYL-HOMO-CYS Night + PROTON Night in the defaultCompartment Night. RXN-9220, no gene assigned.
- CPD-9861 Night + S-ADENOSYLMETHIONINE Night ⇌ CPD-9955 Night + ADENOSYL-HOMO-CYS Night + 2 PROTON Night in the defaultCompartment Night. RXN-9229, no gene assigned.
- CPD-9873 Night + S-ADENOSYLMETHIONINE Night ⇌ CPD-9958 Night + ADENOSYL-HOMO-CYS Night + 2 PROTON Night in the defaultCompartment Night. RXN-9237, no gene assigned.
- CPD-9894 Night + S-ADENOSYLMETHIONINE Night ⇌ CPD-9899 Night + ADENOSYL-HOMO-CYS Night + PROTON Night in the defaultCompartment Night. RXN-9280, no gene assigned.
- CPD-9896 Night + S-ADENOSYLMETHIONINE Night ⇌ CPD-9898 Night + ADENOSYL-HOMO-CYS Night + PROTON Night in the defaultCompartment Night. RXN-9281, no gene assigned.
- CPD-9895 Night + S-ADENOSYLMETHIONINE Night ⇌ CPD-9897 Night + ADENOSYL-HOMO-CYS Night + PROTON Night in the defaultCompartment Night. RXN-9282, no gene assigned.
- CPD-9903 Night + S-ADENOSYLMETHIONINE Night ⇌ CPD-9904 Night + ADENOSYL-HOMO-CYS Night + PROTON Night in the defaultCompartment Night. RXN-9287, no gene assigned.
- CPD-12119 Night + S-ADENOSYLMETHIONINE Night ⇌ CPD-12127 Night + ADENOSYL-HOMO-CYS Night + PROTON Night in the defaultCompartment Night. RXN-9361, no gene assigned.
- S-ADENOSYLMETHIONINE Night + CPD-12120 Night ⇌ CPD-12128 Night + ADENOSYL-HOMO-CYS Night + PROTON Night in the defaultCompartment Night. RXN-9362, no gene assigned.
- CPD-12121 Night + S-ADENOSYLMETHIONINE Night ⇌ CPD-12129 Night + ADENOSYL-HOMO-CYS Night + PROTON Night in the defaultCompartment Night. RXN-9363, no gene assigned.
- S-ADENOSYLMETHIONINE Night + CPD-12122 Night ⇌ CPD-12130 Night + ADENOSYL-HOMO-CYS Night + PROTON Night in the defaultCompartment Night. RXN-9366, no gene assigned.
- ADENOSINE_DIPHOSPHATE_RIBOSE Night + WATER Night ⇌ AMP Night + RIBOSE-5P Night + 2 PROTON Night in the defaultCompartment Night. RXN0-1441, no gene assigned.
- CPD0-1081 Night + WATER Night ⇌ CPD0-882 Night + N-ACETYL-D-GLUCOSAMINE Night + PROTON Night in the defaultCompartment Night. RXN0-5226, no gene assigned.
- 2 Reduced-ferredoxins Night + 2 PROTON Night + CHOLINE Night + OXYGEN-MOLECULE Night ⇌ BETAINE-ALDEHYDE-HYDRATE Night + 2 Oxidized-ferredoxins Night + WATER Night in the defaultCompartment Night. RXN1F-357, no gene assigned.
- 2 CPD-8098 Night + OXYGEN-MOLECULE Night ⇌ 2 CPD-8094 Night + 2 WATER Night in the defaultCompartment Night. RXN-8332, no gene assigned.
- 2-D-THREO-HYDROXY-3-CARBOXY-ISOCAPROATE Night ⇌ WATER Night + CPD-9451 Night in the defaultCompartment Night. RXN-8991, no gene assigned.
- WATER Night + 1-4-alpha-D-Glucan Night ⇌ MALTOHEXAOSE Night in the defaultCompartment Night. RXN0-5181, no gene assigned.
- WATER Night + CPD0-2365 Night ⇌ 3-HYDROXYADIPYL-COA Night in the defaultCompartment Night. RXN0-6513, no gene assigned.
- GDP Night + GLUTAREDOXIN-1-REDUCED Night ⇌ WATER Night + DGDP Night + GLUTAREDOXIN-1-OXIDIZED Night in the defaultCompartment Night. RXN0-748, no gene assigned.
- DGDP Night + ATP Night ⇌ DGTP Night + ADP Night in the defaultCompartment Night. DGDPKIN-RXN, no gene assigned.
- GTP Night ⇌ DGTP Night in the defaultCompartment Night. RXN0-746, no gene assigned.
- DGMP Night + ATP Night ⇌ DGDP Night + ADP Night in the defaultCompartment Night. GMKALT-RXN, no gene assigned.
- CPD-3186 Night + WATER Night + OXYGEN-MOLECULE Night ⇌ CPD-2742 Night + PROTON Night + HYDROGEN-PEROXIDE Night in the defaultCompartment Night. RXN66-62, no gene assigned.
- 2-HEXAPRENYL-3-METHYL-5-HYDROXY-6-METHOX Night + S-ADENOSYLMETHIONINE Night ⇌ UBIQUINOL-30 Night + ADENOSYL-HOMO-CYS Night + PROTON Night in the defaultCompartment Night. RXN3O-102, no gene assigned.
- ZYMOSTEROL Night + S-ADENOSYLMETHIONINE Night ⇌ FECOSTEROL Night + ADENOSYL-HOMO-CYS Night + PROTON Night in the defaultCompartment Night. RXN3O-178, no gene assigned.
- BISOHMYR-GLC Night + ATP Night ⇌ LIPID-IV-A Night + ADP Night + PROTON Night in the defaultCompartment Night. TETRAACYLDISACC4KIN-RXN, no gene assigned.
- THIAMINE Night + ATP Night ⇌ THIAMINE-PYROPHOSPHATE Night + AMP Night + PROTON Night in the defaultCompartment Night. THIAMIN-PYROPHOSPHOKINASE-RXN, no gene assigned.
- THZ Night + ATP Night ⇌ THZ-P Night + ADP Night + PROTON Night in the defaultCompartment Night. THIAZOLSYN3-RXN, no gene assigned.
- UDP-GLUCOSE Night + ALPHA-GLC-6-P Night ⇌ TREHALOSE-6P Night + UDP Night + PROTON Night in the defaultCompartment Night. TREHALOSE6PSYN-RXN, no gene assigned.
- ATP Night + URIDINE Night ⇌ ADP Night + PROTON Night + UMP Night in the defaultCompartment Night. URIDINEKIN-RXN, no gene assigned.
- GTP Night + URIDINE Night ⇌ GDP Night + UMP Night + PROTON Night in the defaultCompartment Night. URKI-RXN, no gene assigned.
- UROPORPHYRINOGEN-III Night + S-ADENOSYLMETHIONINE Night ⇌ ADENOSYL-HOMO-CYS Night + CPD-9038 Night + PROTON Night in the defaultCompartment Night. UROPORIIIMETHYLTRANSA-RXN, no gene assigned.
- D-XYLULOSE Night + ATP Night ⇌ XYLULOSE-5-PHOSPHATE Night + ADP Night + PROTON Night in the defaultCompartment Night. XYLULOKIN-RXN, no gene assigned.
- NAD_mitH Night + Q Night + 5 Proton Night ⇌ QH2 Night + NAD_mit Night + 4 PROTON Night in the defaultCompartment Night. mit Complex I, no gene assigned.
- NAD_mit Night + CoA Night + AlphaKG Night ⇌ SucCoA Night + NAD_mitH Night + Proton Night + mit_CO2 Night in the defaultCompartment Night. mit_AlphaKGDH, no gene assigned.
- mit_GLY Night + mit_THF Night + NAD_mit Night ⇌ mit_AMMONIA Night + mit_METHYLENE-THF Night + NAD_mitH Night + mit_CO2 Night in the defaultCompartment Night. mit_GCVMULTI, no gene assigned.
- NAD_mit Night + IsoCitrate Night ⇌ NAD_mitH Night + Proton Night + mit_CO2 Night + AlphaKG Night in the defaultCompartment Night. mit_IsoCitDH, no gene assigned.
- 2-KETOGLUTARATE Night ⇌ AlphaKG Night in the defaultCompartment Night. mit AKG tx, no gene assigned.
- NAD_mit Night + Mal Night ⇌ NAD_mitH Night + OxalAc Night + Proton Night in the defaultCompartment Night. mit_MalDH, no gene assigned.
- Pyr Night + NAD_mit Night + CoA Night ⇌ Proton Night + mit_CO2 Night + AcCoA Night + NAD_mitH Night in the defaultCompartment Night. mit_PyrDH, no gene assigned.
- OxalAc Night + AcCoA Night + WATER Night ⇌ CoA Night + Citrate Night in the defaultCompartment Night. mit_CitSynth, no gene assigned.
- Citrate Night ⇌ CisAconitate Night in the defaultCompartment Night. mit_AconDHatase, no gene assigned.
- CisAconitate Night ⇌ IsoCitrate Night in the defaultCompartment Night. mit_AconHydr, no gene assigned.
- CIT Night ⇌ Citrate Night in the defaultCompartment Night. mit Cit tx, no gene assigned.
- SucCoA Night + mit_Pi Night + mit_ADP Night ⇌ Suc Night + mit_ATP Night + CoA Night in the defaultCompartment Night. mit_SucThioK, no gene assigned.
- Suc Night + Q Night ⇌ Fum Night + QH2 Night in the defaultCompartment Night. mit Complex II, no gene assigned.
- FUM Night ⇌ Fum Night in the defaultCompartment Night. mit Fum tx, no gene assigned.
- WATER Night + Fum Night ⇌ Mal Night in the defaultCompartment Night. mit_Fumarase, no gene assigned.
- MAL Night ⇌ Mal Night in the defaultCompartment Night. mit Mal tx, no gene assigned.